Heme synthesis in an organism or community that the file does not name
Subsystem of Pseudomonas_E_sp_S3_bc03 (TheMEMOLab/SalmonMicrobialGenomeAtlas_SMGA), a genome-scale metabolic model of an organism or community that the file does not name. It holds 10 reactions and 12 genes.

- Fe2+ + Protoporphyrin → 2 proton + Protoheme in the cytosol. Ferrochelatase, Cytosol, encoded by Pseudomonas_E_sp._S3_bc03__testmultiplegenomes.RAST.CDS.5977 or Pseudomonas_E_sp._S3_bc03__testmultiplegenomes.RAST.CDS.3819.
- Farnesyl diphosphate + Water + Protoheme → Heme O + Diphosphate in the cytosol. Heme O synthase (EC 2.5.1.-), encoded by Pseudomonas_E_sp._S3_bc03__testmultiplegenomes.RAST.CDS.3909 or Pseudomonas_E_sp._S3_bc03__testmultiplegenomes.RAST.CDS.2631.
- L-Glutamate 1-semialdehyde ⇌ 5-Amino-4-oxopentanoate in the cytosol. glutamate-1-semialdehyde aminotransferase (EC 5.4.3.8), encoded by Pseudomonas_E_sp._S3_bc03__testmultiplegenomes.RAST.CDS.3580.
- 2 5-Amino-4-oxopentanoate → 2 Water + proton + Porphobilinogen in the cytosol. Porphobilinogen Synthase (EC 4.2.1.24), encoded by Pseudomonas_E_sp._S3_bc03__testmultiplegenomes.RAST.CDS.5089 or Pseudomonas_E_sp._S3_bc03__testmultiplegenomes.RAST.CDS.3048.
- Water + 4 Porphobilinogen → Hydroxymethylbilane + 4 Ammonium in the cytosol. Hydroxymethylbilane Synthase (EC 2.5.1.61, 4.3.1.8), encoded by Pseudomonas_E_sp._S3_bc03__testmultiplegenomes.RAST.CDS.3025.
- Hydroxymethylbilane → Water + Uroporphyrinogen III in the cytosol. Uroporphyrinogen-Iii Synthase (EC 4.2.1.75), encoded by Pseudomonas_E_sp._S3_bc03__testmultiplegenomes.RAST.CDS.3026.
- 4 proton + Uroporphyrinogen III → 4 Carbon dioxide + Coproporphyrinogen III in the cytosol. Uroporphyrinogen Decarboxylase (Uroporphyrinogen Iii) (EC 4.1.1.37), encoded by Pseudomonas_E_sp._S3_bc03__testmultiplegenomes.RAST.CDS.2295.
- Coproporphyrinogen III + 2 proton + O2 → 2 Carbon dioxide + 2 Water + Protoporphyrinogen IX in the cytosol. Coproporphyrinogen Oxidase (O2 Required) (EC 1.3.3.3), encoded by Pseudomonas_E_sp._S3_bc03__testmultiplegenomes.RAST.CDS.2678.
- 2 proton + Nicotinamide adenine dinucleotide - reduced + O2 + Precorrin 3 A → Water + Nicotinamide adenine dinucleotide + Precorrin 3B in the cytosol. precorrin-3A,NADH:oxygen oxidoreductase (20-hydroxylating), encoded by Pseudomonas_E_sp._S3_bc03__testmultiplegenomes.RAST.CDS.2065.
- UroporphyrinogenI + 4 proton → 4 Carbon dioxide + Coproporphyrinogen I in the cytosol. uroporphyrinogen decarboxylase (uroporphyrinogen I), encoded by Pseudomonas_E_sp._S3_bc03__testmultiplegenomes.RAST.CDS.2295.

Genes: Pseudomonas_E_sp._S3_bc03__testmultiplegenomes.RAST.CDS.2678, Pseudomonas_E_sp._S3_bc03__testmultiplegenomes.RAST.CDS.5977, Pseudomonas_E_sp._S3_bc03__testmultiplegenomes.RAST.CDS.3819, Pseudomonas_E_sp._S3_bc03__testmultiplegenomes.RAST.CDS.3580, Pseudomonas_E_sp._S3_bc03__testmultiplegenomes.RAST.CDS.3909, Pseudomonas_E_sp._S3_bc03__testmultiplegenomes.RAST.CDS.2631, Pseudomonas_E_sp._S3_bc03__testmultiplegenomes.RAST.CDS.3025, Pseudomonas_E_sp._S3_bc03__testmultiplegenomes.RAST.CDS.2065, Pseudomonas_E_sp._S3_bc03__testmultiplegenomes.RAST.CDS.5089, Pseudomonas_E_sp._S3_bc03__testmultiplegenomes.RAST.CDS.3048, Pseudomonas_E_sp._S3_bc03__testmultiplegenomes.RAST.CDS.3026, Pseudomonas_E_sp._S3_bc03__testmultiplegenomes.RAST.CDS.2295